# Nicotinate and nicotinamide metabolism - Sphingobacterium sp. B29
KEGG pathway sphn00760
Organism: Sphingobacterium sp. B29 (Prokaryotes > Bacteria > Bacteroidota > Sphingobacterium)
Genes are placed on KEGG's reference pathway by orthology. The organism may not use every step.
Class: Metabolism > Metabolism of cofactors and vitamins

NAD biosynthesis, aspartate => quinolinate => NAD (module M00115, complete in this genome)
Step 1: L-Aspartate => Iminoaspartate. L-Aspartate + Oxygen <=> Iminoaspartate + Hydrogen peroxide (R00481, EC 1.4.3.16). Catalysed by L-aspartate oxidase: BV902_01250.
Step 2: Iminoaspartate => Quinolinate. Quinolinate + 2 H2O + Orthophosphate <=> Iminoaspartate + Glycerone phosphate (R04292, EC 2.5.1.72). Catalysed by quinolinate synthase: BV902_01255.
Step 3: Quinolinate => Nicotinate D-ribonucleotide. Nicotinate D-ribonucleotide + Diphosphate + CO2 <=> Quinolinate + 5-Phospho-alpha-D-ribose 1-diphosphate (R03348, EC 2.4.2.19). Catalysed by nicotinate-nucleotide pyrophosphorylase (carboxylating): BV902_22640.
Step 4: Nicotinate D-ribonucleotide <=> Deamino-NAD+. ATP + Nicotinate D-ribonucleotide <=> Diphosphate + Deamino-NAD+ (R03005, EC 2.7.7.18). Catalysed by nicotinate-nucleotide adenylyltransferase: BV902_01345.
Step 5: Deamino-NAD+ => NAD+. ATP + Deamino-NAD+ + Ammonia <=> AMP + Diphosphate + NAD+ (R00189, EC 6.3.1.5). Catalysed by NAD+ synthase: BV902_10675. Alternatively: ATP + Deamino-NAD+ + L-Glutamine + H2O <=> AMP + Diphosphate + NAD+ + L-Glutamate (R00257, EC 6.3.5.1). Catalysed by NAD+ synthase (glutamine-hydrolysing): BV902_25575.

Further reactions
Succinate semialdehyde => Succinate. Succinate semialdehyde + NAD+ + H2O <=> Succinate + NADH + H+ (R00713, EC 1.2.1.16). Catalysed by succinate-semialdehyde dehydrogenase / glutarate-semialdehyde dehydrogenase: gabD (BV902_24530).
Succinate semialdehyde => Succinate. Succinate semialdehyde + NADP+ + H2O <=> Succinate + NADPH + H+ (R00714, EC 1.2.1.16, 1.2.1.79). Catalysed by succinate-semialdehyde dehydrogenase / glutarate-semialdehyde dehydrogenase: gabD.
Nicotinate D-ribonucleotide <=> Nicotinate. Nicotinate D-ribonucleotide + Diphosphate + ADP + Orthophosphate <=> Nicotinate + 5-Phospho-alpha-D-ribose 1-diphosphate + ATP + H2O + H+ (R01724, EC 6.3.4.21). Catalysed by nicotinate phosphoribosyltransferase: BV902_09045.
Nicotinate D-ribonucleotide => Nicotinate D-ribonucleoside. Nicotinate D-ribonucleotide + H2O <=> Nicotinate D-ribonucleoside + Orthophosphate (R03346, EC 3.1.3.5). Catalysed by 5'-nucleotidase: BV902_15225; 5'/3'-nucleotidase: BV902_01375, BV902_21725.
Nicotinate D-ribonucleoside <=> Nicotinate. Nicotinate D-ribonucleoside + Orthophosphate <=> Nicotinate + alpha-D-Ribose 1-phosphate + H+ (R02295, EC 2.4.2.1). Catalysed by purine-nucleoside phosphorylase: BV902_26660.
Nicotinamide D-ribonucleotide <=> NAD+. ATP + Nicotinamide D-ribonucleotide <=> Diphosphate + NAD+ (R00137, EC 2.7.7.18). Catalysed by nicotinate-nucleotide adenylyltransferase: BV902_01345.
NAD+ => NADP+. ATP + NAD+ <=> ADP + NADP+ (R00104, EC 2.7.1.23). Catalysed by NAD+ kinase: BV902_09795.
NAD+ => Nicotinamide. NAD+ + Histone N6-acetyl-L-lysine + H2O <=> Nicotinamide + Histone-L-lysine + O-Acetyl-ADP-ribose + H+ (R10633, EC 2.3.1.286). Catalysed by NAD-dependent protein deacetylase/lipoamidase: BV902_14115.
NAD+ => Nicotinamide. NAD+ + Protein N6-acetyl-L-lysine + H2O <=> Nicotinamide + Protein lysine + O-Acetyl-ADP-ribose + H+ (R10634, EC 2.3.1.286). Catalysed by NAD-dependent protein deacetylase/lipoamidase: BV902_14115.
Nicotinamide D-ribonucleotide <=> Nicotinamide. Nicotinamide D-ribonucleotide + Diphosphate <=> Nicotinamide + 5-Phospho-alpha-D-ribose 1-diphosphate (R01271, EC 2.4.2.12). Catalysed by nicotinamide phosphoribosyltransferase: BV902_10670.
Nicotinamide D-ribonucleotide => Nicotinate D-ribonucleotide. Nicotinamide D-ribonucleotide + H2O <=> Nicotinate D-ribonucleotide + Ammonia (R02322, EC 3.5.1.42). Catalysed by nicotinamide-nucleotide amidase: BV902_12485.
Nicotinamide D-ribonucleotide => Nicotinamide-beta-riboside. Nicotinamide D-ribonucleotide + H2O <=> Nicotinamide-beta-riboside + Orthophosphate (R02323, EC 3.1.3.5). Catalysed by 5'-nucleotidase: BV902_15225; 5'/3'-nucleotidase: BV902_01375, BV902_21725.
Nicotinamide-beta-riboside <=> Nicotinamide. Nicotinamide-beta-riboside + Orthophosphate <=> Nicotinamide + alpha-D-Ribose 1-phosphate (R02294, EC 2.4.2.1). Catalysed by purine-nucleoside phosphorylase: BV902_26660.

Modules complete in this genome
NAD biosynthesis, aspartate => quinolinate => NAD (M00115)
